One subsystem of Streptococcus gordonii str. Challis substr. CH1 (cgj-tang/MAMBO_MCMC_run), a genome-scale metabolic model of Streptococcus gordonii str. Challis substr. CH1: 4 reactions and 3 genes.
The model file names no subsystems; reactions are grouped by the subsystem or pathway that their identifiers have in BiGG, VMH, KEGG or MetaCyc, so a group may be only a fragment of its pathway.

reaction | equation | compartment | EC | gene rule | PMID
glutamine synthetase (uaaAgld) | ATP + Ammonium + Undecaprenyl-diphospho-N-acetylmuramoyl-(N-acetylglucosamine)-L-alanyl-D-glutamyl-L-lysyl-D-alanyl-D-alanine => ADP + proton + hydrogenphosphate + Undecaprenyl-diphospho-N-acetylmuramoyl-(N-acetylglucosamine)-L-alanyl-D-glutaminyl-L-lysyl-D-alanyl-D-alanine | cytosol | 6.3.1.2 | g.1638.peg.1457 [g278] | -
phospho-N-acetylmuramoyl-pentapeptide-transferase (gamma-glutamate) | UDP-N-acetylmuramoyl-L-alanyl-gamma-D-glutamyl-L-lysyl-D-alanyl-D-alanine + Undecaprenyl phosphate => Undecaprenyl-diphospho-N-acetylmuramoyl-L-alanyl-gamma-D-glutamyl-L-lysyl-D-alanyl-D-alanine + UMP | cytosol | 2.7.8.13 | g.1638.peg.1949 [g147] | -
UDP-N-acetylglucosamine-N-acetylmuramyl-(pentapeptide)pyrophosphoryl-undecaprenol N-acetylglucosamine transferase | Undecaprenyl-diphospho-N-acetylmuramoyl-L-alanyl-gamma-D-glutamyl-L-lysyl-D-alanyl-D-alanine + UDP-N-acetyl-alpha-D-glucosamine(2-) => proton + Undecaprenyl-diphospho-N-acetylmuramoyl-(N-acetylglucosamine)-L-alanyl-gamma-D-glutamyl-L-lysyl-D-alanyl-D-alanine + UDP | cytosol | 2.4.1.227 | g.1638.peg.1807 [g500] | -
glutamine synthetase (uaaGgla) | ATP + Ammonium + Undecaprenyl-diphospho-N-acetylmuramoyl-(N-acetylglucosamine)-L-alanyl-gamma-D-glutamyl-L-lysyl-D-alanyl-D-alanine => ADP + proton + hydrogenphosphate + Undecaprenyl-diphospho-N-acetylmuramoyl-(N-acetylglucosamine)-L-alanyl-D-isoglutaminyl-L-lysyl-D-alanyl-D-alanine | cytosol | 6.3.1.2 | g.1638.peg.1457 [g278] | -

Subsystem: Peptidoglycan Metabolism